Gut microbiome atlas model msp_0729: Terpenoid backbone biosynthesis
Organism: [Ruminococcaceae] bacterium CIM:MAG 1170 1 (metagenomic species pangenome msp_0729)
16 reactions.
The model file names no subsystems; reactions are grouped by the subsystem or pathway that their identifiers have in BiGG, VMH, KEGG or MetaCyc, so a group may be only a fragment of its pathway.

reaction | equation | compartment | EC | gene rule | PMID
(R)-Mevalonate:NAD+ oxidoreductase (CoA-acetylating) | 2 NAD + CoA + Mevalonic acid <-> 2 NADH + 2 H+ + HMG-CoA | cytosol | 1.1.1.88 | - | -
ATP:(R)-5-phosphomevalonate phosphotransferase | ATP + 5-phosphomevalonate <-> ADP + 5-diphosphomevalonate | cytosol | 2.7.4.2 | - | -
ATP:(R)-5-diphosphomevalonate carboxy-lyase (dehydrating) | ATP + 5-diphosphomevalonate -> ADP + Phosphate + CO2 + Isopentenyldiphosphate | cytosol | 4.1.1.33 | - | -
Isopentenyl-diphosphate delta3-delta2-isomerase | Isopentenyldiphosphate <-> DMAPP | cytosol | 5.3.3.2 | - | -
Dimethylallyl-diphosphate:isopentenyl-diphosphate | Isopentenyldiphosphate + DMAPP -> PPi + Geranyldiphosphate | cytosol | 2.5.1.1, 2.5.1.10, 2.5.1.29 | - | -
Geranyl-diphosphate:isopentenyl-diphosphate geranyltrans-transferase | Isopentenyldiphosphate + Geranyldiphosphate -> PPi + Farnesyldiphosphate | cytosol | 2.5.1.1, 2.5.1.10, 2.5.1.29 | - | -
trans,trans-Farnesyl-diphosphate:isopentenyl-diphosphate | Isopentenyldiphosphate + Farnesyldiphosphate -> PPi + Geranylgeranyl diphosphate | cytosol | 2.5.1.29 | - | -
Hexaprenyl-pyrophosphate-synthase | 3 Isopentenyldiphosphate + Farnesyldiphosphate -> 3 PPi + all-trans-Hexaprenyl diphosphate | cytosol | 2.5.1.83 | - | -
di-trans,poly-cis-Decaprenyl-diphosphate:isopentenyl-diphosphate | 7 Isopentenyldiphosphate + trans,trans,cis-Geranylgeranyl diphosphate -> 7 PPi + Bactoprenyl diphosphate | cytosol | 2.5.1.31 | - | -
CTP: 2-C-Methyl-D-erythritol 4-phosphate cytidylyltransferase | CTP + 2-C-methyl-D-erythritol4-phosphate <-> PPi + 4--cytidine5-diphospho-2-C-methyl-D-erythritol | cytosol | 2.7.7.60 | - | -
ATP: 4-(Cytidine 5'-diphospho)-2-C-methyl-D-erythritol | ATP + 4--cytidine5-diphospho-2-C-methyl-D-erythritol <-> ADP + 2-phospho-4--cytidine5-diphospho-2-C-methyl-D-erythritol | cytosol | 2.7.1.148 | - | -
2-Phospho-4-(cytidine 5'-diphospho)-2-C-methyl-D-erythritol | CMP + 2-C-methyl-D-erythritol2-4-cyclodiphosphate -> 2-phospho-4--cytidine5-diphospho-2-C-methyl-D-erythritol | cytosol | 4.6.1.12 | - | -
1-Deoxy-D-xylulose-5-phosphate isomeroreductase | NADP + 2-C-methyl-D-erythritol4-phosphate <-> NADPH + H+ + 1-deoxy-D-xylulose5-phosphate | cytosol | 1.1.1.267 | - | -
(E)-4-hydroxy-3-methylbut-2-en-1-yl-diphosphate:oxidized ferredoxinoxidoreductase (hydrating) | 2-C-methyl-D-erythritol2-4-cyclodiphosphate + 2 Reducedferredoxin <-> H2O + 1-Hydroxy-2-methyl-2-butenyl 4-diphosphate + 2 Oxidizedferredoxin | cytosol | 1.17.7.1 | - | -
isopentenyl-diphosphate:NAD(P)+ oxidoreductase | NADPH + H+ + 1-Hydroxy-2-methyl-2-butenyl 4-diphosphate -> H2O + NADP + Isopentenyldiphosphate | cytosol | 1.17.1.2 | - | -
1-hydroxy-2-methyl-2-(E)-butenyl 4-diphosphate reductase (dmpp) | NADH + H+ + 1-Hydroxy-2-methyl-2-butenyl 4-diphosphate -> H2O + NAD + DMAPP | cytosol | 1.17.1.2 | - | -